Lysine metabolism in Bacteroides fragilis YCH46
Subsystem of EMBL GEMs Bacteroides fragilis YCH46, a genome-scale metabolic model of Bacteroides fragilis YCH46. It holds 6 reactions and 3 genes.
The model file names no subsystems; reactions are grouped by the subsystem or pathway that their identifiers have in BiGG, VMH, KEGG or MetaCyc, so a group may be only a fragment of its pathway.

- L-Lysine + O2 => CO2 + H+ + H2O + 5-Aminopentanamide in the cytosol. Lysine oxygenase (EC 1.13.12.2), no gene assigned.
- H2O + 5-Aminopentanamide => 5-Aminopentanoate + Ammonia in the cytosol. APENTAMAH (EC 3.5.1.30), encoded by YP_100393.1.
- 2-Oxoglutarate + 5-Aminopentanoate <=> L-Glutamate + 5-Oxopentanoate in the cytosol. 5-aminopentanoate:2-oxoglutarate aminotransferase (EC 2.6.1.48), no gene assigned.
- H2O + NAD+ + 5-Oxopentanoate => 2 H+ + NADH + Glutarate in the cytosol. Glutarate-semialdehyde:NAD+ oxidoreductase (EC 1.2.1.20), encoded by YP_100920.1.
- ATP + CoA + Glutarate => ADP + Phosphate + Glutaryl-CoA in the cytosol. Glutaryl-CoA synthetase (EC 6.2.1.6), encoded by YP_099537.1.
- FAD + H+ + Glutaryl-CoA => Crotonoyl-CoA + CO2 + FADH2 in the cytosol. Glutaryl-CoA dehydrogenase (citosol) (EC 1.3.99.7), no gene assigned.